MODELID_3307911_with_groups (cnapy-org/metabolic-pathway-maps): Purine and Pyrimidine Biosynthesis
Organism: Escherichia coli str. K-12 substr. MG1655
24 reactions and 22 genes.
The model file names no subsystems; reactions are grouped by the subsystem or pathway that their identifiers have in BiGG, VMH, KEGG or MetaCyc, so a group may be only a fragment of its pathway.

1. CTP synthase (glutamine) (CTPS2), EC 6.3.4.2
   UTP + L-Glutamine + H2O + ATP => L-Glutamate + Phosphate + ADP + CTP + 2 H+  (cytosol)
   Genes: pyrG [b2780]

2. orotate phosphoribosyltransferase (ORPT), EC 2.4.2.10
   Diphosphate + Orotidine 5'-phosphate <=> Orotate + 5-Phospho-alpha-D-ribose 1-diphosphate  (cytosol)
   Genes: pyrE [b3642]

3. glutamine phosphoribosyldiphosphate amidotransferase (GLUPRT), EC 2.4.2.14
   5-Phospho-alpha-D-ribose 1-diphosphate + L-Glutamine + H2O => L-Glutamate + Diphosphate + 5-Phospho-beta-D-ribosylamine  (cytosol)
   Genes: purF [b2312]

4. phosphoribosylglycinamide synthase (PRAGSr), EC 6.3.4.13
   5-Phospho-beta-D-ribosylamine + Glycine + ATP <=> ADP + Phosphate + N1-(5-Phospho-D-ribosyl)glycinamide + H+  (cytosol)
   Genes: purD [b4005]

5. GAR transformylase-T (GART), EC 2.1.2, 2.1.2.-
   ATP + N1-(5-Phospho-D-ribosyl)glycinamide + Formate => ADP + N2-Formyl-N1-(5-phospho-D-ribosyl)glycinamide + Phosphate + H+  (cytosol)
   Genes: purT [b1849]

6. phosphoribosylformylglycinamidine synthase (PRFGS), EC 6.3.5.3
   N2-Formyl-N1-(5-phospho-D-ribosyl)glycinamide + L-Glutamine + H2O + ATP => L-Glutamate + Phosphate + ADP + 2-(Formamido)-N1-(5-phospho-D-ribosyl)acetamidine + H+  (cytosol)
   Genes: purL [b2557]

7. phosphoribosylaminoimidazole synthase (PRAIS), EC 6.3.3.1
   2-(Formamido)-N1-(5-phospho-D-ribosyl)acetamidine + ATP => Phosphate + ADP + 2 H+ + 5-amino-1-(5-phospho-D-ribosyl)imidazole  (cytosol)
   Genes: purM [b2499]

8. phosphoribosylaminoimidazole carboxylase (AIRC2), EC 6.3.4.18
   ATP + 5-amino-1-(5-phospho-D-ribosyl)imidazole + Bicarbonate => ADP + Phosphate + 5-phosphoribosyl-5-carboxyaminoimidazole + H+  (cytosol)
   Genes: purK [b0522]

9. phosphoribosylaminoimidazole carboxylase (mutase rxn) (AIRC3), EC 5.4.99.18
   5-amino-1-(5-phospho-D-ribosyl)imidazole-4-carboxylate <=> 5-phosphoribosyl-5-carboxyaminoimidazole  (cytosol)
   Genes: purE [b0523]

10. phosphoribosylglycinamide formyltransferase (GARFT), EC 2.1.2.2
   N1-(5-Phospho-D-ribosyl)glycinamide + 10-Formyltetrahydrofolate <=> H+ + N2-Formyl-N1-(5-phospho-D-ribosyl)glycinamide + 5,6,7,8-Tetrahydrofolate  (cytosol)
   Genes: purN [b2500]

11. phosphoribosylaminoimidazolecarboxamide formyltransferase (AICART), EC 2.1.2.3
   5-Amino-1-(5-Phospho-D-ribosyl)imidazole-4-carboxamide + 10-Formyltetrahydrofolate <=> 5-Formamido-1-(5-phospho-D-ribosyl)imidazole-4-carboxamide + 5,6,7,8-Tetrahydrofolate  (cytosol)
   Genes: purH [b4006]

12. IMP cyclohydrolase (IMPC), EC 2.1.2.3, 3.5.4.10
   H2O + IMP <=> 5-Formamido-1-(5-phospho-D-ribosyl)imidazole-4-carboxamide  (cytosol)
   Genes: purH [b4006]

13. dihydroorotic acid (menaquinone-8) (DHORD5)
   Menaquinone 8 + (S)-Dihydroorotate => Menaquinol 8 + Orotate  (cytosol)
   Genes: pyrD [b0945]

14. dihydoorotic acid dehydrogenase (quinone8) (DHORD2)
   (S)-Dihydroorotate + Ubiquinone-8 => Orotate + Ubiquinol-8  (cytosol)
   Genes: pyrD [b0945]

15. phosphoribosylaminoimidazolesuccinocarboxamide synthase (PRASCSi), EC 6.3.2.6
   5-amino-1-(5-phospho-D-ribosyl)imidazole-4-carboxylate + L-Aspartate + ATP => Phosphate + ADP + (S)-2-[5-Amino-1-(5-phospho-D-ribosyl)imidazole-4-carboxamido]succinate + H+  (cytosol)
   Genes: purC [b2476]

16. adenylosuccinate lyase (ADSL2r), EC 4.3.2.2
   (S)-2-[5-Amino-1-(5-phospho-D-ribosyl)imidazole-4-carboxamido]succinate <=> Fumarate + 5-Amino-1-(5-Phospho-D-ribosyl)imidazole-4-carboxamide  (cytosol)
   Genes: purB [b1131]

17. adenylsuccinate lyase (ADSL1r), EC 4.3.2.2
   N6-(1,2-Dicarboxyethyl)-AMP <=> Fumarate + AMP  (cytosol)
   Genes: purB [b1131]

18. aspartate carbamoyltransferase (ASPCT), EC 2.1.3.2
   Carbamoyl phosphate + L-Aspartate => Phosphate + H+ + N-Carbamoyl-L-aspartate  (cytosol)
   Genes: pyrI [b4244] and pyrB [b4245]

19. dihydroorotase (DHORTS), EC 3.5.2.3
   H2O + (S)-Dihydroorotate <=> H+ + N-Carbamoyl-L-aspartate  (cytosol)
   Genes: pyrC [b1062]

20. orotidine-5'-phosphate decarboxylase (OMPDC), EC 4.1.1.23
   H+ + Orotidine 5'-phosphate => CO2 + UMP  (cytosol)
   Genes: pyrF [b1281]

21. IMP dehydrogenase (IMPD), EC 1.1.1.205
   IMP + H2O + NAD+ => NADH + Xanthosine 5'-phosphate + H+  (cytosol)
   Genes: guaB [b2508]

22. GMP synthase (GMPS2), EC 6.3.5.2
   L-Glutamine + H2O + Xanthosine 5'-phosphate + ATP => L-Glutamate + GMP + Diphosphate + 2 H+ + AMP  (cytosol)
   Genes: guaA [b2507]

23. GMP reductase (GMPR), EC 1.7.1.7
   GMP + NADPH + 2 H+ => IMP + NADP+ + Ammonium  (cytosol)
   Genes: guaC [b0104]

24. adenylosuccinate synthase (ADSS), EC 6.3.4.4
   GTP + L-Aspartate + IMP => N6-(1,2-Dicarboxyethyl)-AMP + Phosphate + 2 H+ + GDP  (cytosol)
   Genes: purA [b4177]

Genes: pyrG, purL, pyrE, purB, guaB, pyrD, purD, purM, purT, purF, purA, purC, pyrI, pyrB, guaA, pyrC, purE, purK, guaC, purH, pyrF, purN